One subsystem of AGORA2 Escherichia coli 88 0221, a genome-scale metabolic model of Escherichia coli 88 0221, version 2.01: 6 reactions and 2 genes.

reaction | equation | compartment | EC | gene rule | PMID
7-alpha-hydroxysteroid dehydrogenase | Cholate + NAD+ ⇌ 3alpha,12alpha-Dihydroxy-7-oxo-5beta-cholanate + H+ + NADH | cytosol | - | - | -
7-alpha hydroxysteroid dehydrogenase, NAD+ dependent, cholate specific, periplasmatic | Cholate [periplasm] + NAD+ [cytosol] ⇌ 3alpha,12alpha-Dihydroxy-7-oxo-5beta-cholanate [periplasm] + H+ [cytosol] + NADH [cytosol] | several | - | - | -
7-alpha hydroxysteroid dehydrogenase, NAD+ dependent, chenodeoxycholate specific, periplasmatic | chenodeoxycholate [periplasm] + NAD+ [cytosol] ⇌ 7-Dehydrochenodeoxycholate [periplasm] + H+ [cytosol] + NADH [cytosol] | several | - | - | -
Glycodeoxycholate hydrolysis by bile salt hydrolase (EC 3.5.1.24), periplasmatic | Glycodeoxycholic Acid + H2O → deoxycholic acid + Glycine + H+ | periplasm | - | - | -
rxn03289 | 3alpha,7alpha,12alpha,24-Tetrahydroxy-5beta-cholestanoyl-CoA + NAD+ ⇌ 3alpha,7alpha,12alpha-trihydroxy-24-oxo-5beta-cholestan-26-oyl-CoA(4-) + H+ + NADH | cytosol | - | BD07_RS01865 or BD07_RS09445 | -
Taurodeoxycholate hydrolysis by bile salt hydrolase (EC 3.5.1.24), periplasmatic | H2O + Taurodeoxycholic acid → deoxycholic acid + Taurine | periplasm | - | - | -

Subsystem: Bile acid metabolism